filtered-Reactions.tbl (DriesClose/Validation-PaRMMoSaHN): TCA cycle II (plants and fungi)
Organism: an organism or community that the file does not name
14 reactions and 7 genes.

1. (S)-malate hydro-lyase (fumarate-forming), EC 4.2.1.2
   L-Malate ⇌ H2O + Fumarate  (cytosol)
   Genes: HFBJIN_12180 or HFBJIN_16740 or HFBJIN_16900

2. fumarate reductase, EC 1.3.5.1
   Fumarate + Menaquinol 8 → Succinate + Menaquinone 8  (cytosol)
   Genes: HFBJIN_04425 or HFBJIN_04430

3. fumarate reductase complex (i.e. FRD, involved in anaerobic respiration, repressed in aerobic respiration), EC 1.3.5.1
   Succinate + Ubiquinone-8 → Fumarate + Ubiquinol-8  (cytosol)
   Genes: HFBJIN_04425 or HFBJIN_04430

4. fumarate reductase, EC 1.3.5.1
   Fumarate + 2-Demethylmenaquinol 8 → Succinate + 2-Demethylmenaquinone 8  (cytosol)
   Genes: HFBJIN_04425 or HFBJIN_04430

5. Succinic dehydrogenase, EC 1.3.5.1
   Succinate + Ubiquinone-6 → Fumarate + Ubiquinol-6  (cytosol)
   Genes: HFBJIN_04425 or HFBJIN_04430

6. succinate dehydrogenase (menaquinol 7:0 proton), EC 1.3.5.1
   Fumarate [cytosol] + mql7 [extracellular space] ⇌ Succinate [cytosol] + Menaquinone 7 [extracellular space]
   Genes: HFBJIN_04425 or HFBJIN_04430

7. succinate dehydrogenase (methylmenaquinol 7: 0proton), EC 1.3.5.1
   Fumarate [cytosol] + methymenaquinol 7 [extracellular space] → Succinate [cytosol] + methylmenaquinone 7 [extracellular space]
   Genes: HFBJIN_04425 or HFBJIN_04430

8. citrate hydroxymutase, EC 4.2.1.3, 4.2.1.4
   Citrate ⇌ Isocitrate  (cytosol)
   Genes: HFBJIN_00395 or HFBJIN_01265

9. isocitrate hydro-lyase (cis-aconitate-forming), EC 4.2.1.3, 4.2.1.4
   Isocitrate ⇌ H2O + cis-Aconitate  (cytosol)
   Genes: HFBJIN_00395 or HFBJIN_01265

10. citrate hydro-lyase (cis-aconitate-forming), EC 4.2.1.3, 4.2.1.4
   Citrate ⇌ H2O + cis-Aconitate  (cytosol)
   Genes: HFBJIN_00395 or HFBJIN_01265

11. isocitrate hydro-lyase (cis-aconitate-forming), EC 4.2.1.3, 4.2.1.4
   D-threo-Isocitric acid ⇌ H2O + cis-Aconitate  (cytosol)
   Genes: HFBJIN_00395 or HFBJIN_01265

12. isocitrate hydro-lyase (cis-aconitate-forming), EC 4.2.1.3, 4.2.1.4
   D-erythro-Isocitric acid ⇌ H2O + cis-Aconitate  (cytosol)
   Genes: HFBJIN_00395 or HFBJIN_01265

13. citrate hydroxymutase, EC 4.2.1.3, 4.2.1.4
   Citrate ⇌ D-threo-Isocitric acid  (cytosol)
   Genes: HFBJIN_00395 or HFBJIN_01265

14. citrate hydroxymutase, EC 4.2.1.3, 4.2.1.4
   Citrate ⇌ D-erythro-Isocitric acid  (cytosol)
   Genes: HFBJIN_00395 or HFBJIN_01265

Genes: HFBJIN_12180, HFBJIN_16740, HFBJIN_16900, HFBJIN_00395, HFBJIN_01265, HFBJIN_04425, HFBJIN_04430